Cardiolipin Biosynthesis CL(a-13:0/i-24:0/i-24:0/i-17:0)[rac] (SMP0494740)

Organism: Homo sapiens
Category: Metabolite Pathway / Metabolic

Reactions among these elements:
1. Dihydroxyacetone phosphate + NADH => Glycerol 3-phosphate + NAD; enzyme: Glycerol-3-phosphate dehydrogenase [NAD(+)], cytoplasmic (GPD1)
2. Anteisotridecanoyl-CoA + Glycerol 3-phosphate => Coenzyme A + LysoPA(a-13:0/0:0); enzyme: Glycerol-3-phosphate acyltransferase (GPAM)
3. LysoPA(a-13:0/0:0) + Isotetracosanoyl-CoA => PA(a-13:0/i-24:0) + Coenzyme A; enzyme: 1-Acyl-sn-glycerol-3-phosphate acyltransferase epsilon (AGPAT5)
4. Cytidine triphosphate + PA(a-13:0/i-24:0) => Pyrophosphate + CDP-DG(a-13:0/i-24:0); enzyme: Phosphatidate cytidylyltransferase 2 (CDS2)
5. CDP-DG(a-13:0/i-24:0) + Glycerol 3-phosphate => PGP(a-13:0/i-24:0) + Cytidine monophosphate; enzyme: CDP-diacylglycerol--glycerol-3-phosphate 3-phosphatidyltransferase, mitochondrial (PGS1)

Proteins:
Glycerol-3-phosphate dehydrogenase [NAD(+)], cytoplasmic (GPD1, P21695); 1-Acyl-sn-glycerol-3-phosphate acyltransferase epsilon (AGPAT5, Q9NUQ2); Phosphatidate cytidylyltransferase 2 (CDS2, O95674); CDP-diacylglycerol--glycerol-3-phosphate 3-phosphatidyltransferase, mitochondrial (PGS1, Q32NB8); Phosphatidylglycerophosphatase and protein-tyrosine phosphatase 1 (PTPMT1, Q8WUK0); Cardiolipin synthase (CRLS1, Q9UJA2); Glycerol-3-phosphate acyltransferase

Genes in the diagram:
GPAM

Metabolites:
Anteisotridecanoyl-CoA; CDP-DG(a-13:0/i-24:0); CDP-DG(i-24:0/i-17:0); Coenzyme A; Cytidine monophosphate; Cytidine triphosphate; Dihydroxyacetone phosphate; Glycerol 3-phosphate; Hydrogen Ion; Isotetracosanoyl-CoA; LysoPA(a-13:0/0:0); NAD; NADH; PA(a-13:0/i-24:0); PG(16:0/16:0); PGP(a-13:0/i-24:0); Phosphate; Pyrophosphate; Water

Summary:
Cardiolipin (CL) is an important component of the inner mitochondrial membrane where it constitutes about 20% of the total lipid composition. It is essential for the optimal function of numerous enzymes that are involved in mitochondrial energy metabolism (Wikipedia). Cardiolipin biosynthesis occurs mainly in the mitochondria, but there also exists an alternative synthesis route for CDP-diacylglycerol that takes place in the endoplasmic reticulum. This second route may supplement this pathway. All membrane-localized enzymes are coloured dark green in the image. First, dihydroxyacetone phosphate (or glycerone phosphate) from glycolysis is used by the cytosolic enzyme glycerol-3-phosphate dehydrogenase [NAD(+)] to synthesize sn-glycerol 3-phosphate. Second, the mitochondrial outer membrane enzyme glycerol-3-phosphate acyltransferase esterifies an acyl-group to the sn-1 position of sn-glycerol 3-phosphate to form 1-acyl-sn-glycerol 3-phosphate (lysophosphatidic acid or LPA). Third, the enzyme 1-acyl-sn-glycerol-3-phosphate acyltransferase converts LPA into phosphatidic acid (PA or 1,2-diacyl-sn-glycerol 3-phosphate) by esterifying an acyl-group to the sn-2 position of the glycerol backbone. PA is then transferred to the inner mitochondrial membrane to continue cardiolipin synthesis. Fourth, magnesium-dependent phosphatidate cytidylyltransferase catalyzes the conversion of PA into CDP-diacylglycerol. Fifth, CDP-diacylglycerol--glycerol-3-phosphate 3-phosphatidyltransferase synthesizes phosphatidylglycerophosphate (PGP). Sixth, phosphatidylglycerophosphatase and protein-tyrosine phosphatase dephosphorylates PGP to form phosphatidylglycerol (PG). Last, cardiolipin synthase catalyzes the synthesis of cardiolipin by transferring a phosphatidyl group from a second CDP-diacylglycerol to PG. It requires a divalent metal cation cofactor.

References:
PMID 16678169, PMID 21173190, PMID 22409430, PMID 16460752, PMID 18238778, PMID 24549054, PMID 7772607, PMID 14702039, PMID 17974005